AGORA 1.03 Blautia hansenii VPI C7-24, DSM 20583: Transport, extracellular
Organism: Blautia hansenii VPI C7-24, DSM 20583
114 reactions and 81 genes.

- acetaldehyde [extracellular space] <=> acetaldehyde [cytosol]. Acetaldehyde Reversible Transport, no gene assigned.
- N-acetyl-D-glucosamine [extracellular space] + Phosphoenolpyruvate [cytosol] => N-acetyl-D-glucosamine 6-phosphate(2-) [cytosol] + pyruvate [cytosol]. N-Acetyl-D-glucosamine transport via PEP:Pyr PTS, encoded by 537007.6.peg.2600 and 537007.6.peg.2603.
- acetate [extracellular space] + H+ [extracellular space] <=> acetate [cytosol] + H+ [cytosol]. Acetate Reversible Transport via Proton Symport, no gene assigned.
- Adenosylcobalamin [extracellular space] + ATP [cytosol] + H2O [cytosol] => Adenosylcobalamin [cytosol] + ADP [cytosol] + H+ [cytosol] + phosphate [cytosol]. Adenosylcobalamin transport via ABC system, encoded by 537007.6.peg.387 and 537007.6.peg.40.
- L-alanyl-L-aspartate [extracellular space] + ATP [cytosol] + H2O [cytosol] => ADP [cytosol] + L-alanyl-L-aspartate [cytosol] + H+ [cytosol] + phosphate [cytosol]. L-alanyl-L-aspartate transport via ABC system, encoded by (537007.6.peg.1139 and 537007.6.peg.1140 and 537007.6.peg.1141 and 537007.6.peg.1142) or (537007.6.peg.2233 and 537007.6.peg.2235) or 537007.6.peg.2753.
- L-alanyl-L-glutamine [extracellular space] + ATP [cytosol] + H2O [cytosol] => ADP [cytosol] + L-alanyl-L-glutamine [cytosol] + H+ [cytosol] + phosphate [cytosol]. L-alanyl-L-glutamine transport via ABC system, encoded by (537007.6.peg.1139 and 537007.6.peg.1140 and 537007.6.peg.1141 and 537007.6.peg.1142) or (537007.6.peg.2233 and 537007.6.peg.2235) or 537007.6.peg.2753.
- L-alanyl-L-glutamate [extracellular space] + ATP [cytosol] + H2O [cytosol] => ADP [cytosol] + L-alanyl-L-glutamate [cytosol] + H+ [cytosol] + phosphate [cytosol]. L-alanyl-L-glutamate transport via ABC system, encoded by (537007.6.peg.1139 and 537007.6.peg.1140 and 537007.6.peg.1141 and 537007.6.peg.1142) or (537007.6.peg.2233 and 537007.6.peg.2235) or 537007.6.peg.2753.
- L-alanylglycine [extracellular space] + ATP [cytosol] + H2O [cytosol] => ADP [cytosol] + L-alanylglycine [cytosol] + H+ [cytosol] + phosphate [cytosol]. L-alanylglycine transport via ABC system, encoded by (537007.6.peg.1139 and 537007.6.peg.1140 and 537007.6.peg.1141 and 537007.6.peg.1142) or (537007.6.peg.2233 and 537007.6.peg.2235) or 537007.6.peg.2753.
- L-alanyl-L-histidine [extracellular space] + ATP [cytosol] + H2O [cytosol] => ADP [cytosol] + L-alanyl-L-histidine [cytosol] + H+ [cytosol] + phosphate [cytosol]. L-alanyl-L-histidine transport via ABC system, encoded by (537007.6.peg.1139 and 537007.6.peg.1140 and 537007.6.peg.1141 and 537007.6.peg.1142) or (537007.6.peg.2233 and 537007.6.peg.2235) or 537007.6.peg.2753.
- L-alanyl-L-leucine [extracellular space] + ATP [cytosol] + H2O [cytosol] => ADP [cytosol] + L-alanyl-L-leucine [cytosol] + H+ [cytosol] + phosphate [cytosol]. L-alanyl-L-leucine transport via ABC system, encoded by (537007.6.peg.1139 and 537007.6.peg.1140 and 537007.6.peg.1141 and 537007.6.peg.1142) or (537007.6.peg.2233 and 537007.6.peg.2235) or 537007.6.peg.2753.
- L-alanyl-L-threonine [extracellular space] + ATP [cytosol] + H2O [cytosol] => ADP [cytosol] + L-alanyl-L-threonine [cytosol] + H+ [cytosol] + phosphate [cytosol]. L-alanyl-L-threonine transport via ABC system, encoded by (537007.6.peg.1139 and 537007.6.peg.1140 and 537007.6.peg.1141 and 537007.6.peg.1142) or (537007.6.peg.2233 and 537007.6.peg.2235) or 537007.6.peg.2753.
- L-alanine [extracellular space] + H+ [extracellular space] <=> L-alanine [cytosol] + H+ [cytosol]. L-Alanine Reversible Transport via Proton Symport, no gene assigned.
- Arbutin [extracellular space] + Phosphoenolpyruvate [cytosol] => Arbutin 6-phosphate [cytosol] + pyruvate [cytosol]. arbutin transport via PEP:Pyr PTS, encoded by 537007.6.peg.2601 and 537007.6.peg.2603.
- L-arabinose [extracellular space] + ATP [cytosol] + H2O [cytosol] => ADP [cytosol] + L-arabinose [cytosol] + H+ [cytosol] + phosphate [cytosol]. L-arabinose transport via ABC system (EC 3.6.3.17), encoded by 537007.6.peg.1560 or 537007.6.peg.196 or 537007.6.peg.2005 or (537007.6.peg.2091 and 537007.6.peg.2092 and 537007.6.peg.2093 and 537007.6.peg.2094) or 537007.6.peg.886 or (537007.6.peg.89 and 537007.6.peg.90 and 537007.6.peg.91).
- Arsenobetaine [extracellular space] + H+ [extracellular space] <=> Arsenobetaine [cytosol] + H+ [cytosol]. arsenobetaine transport in via proton symport, encoded by 537007.6.peg.2309 or 537007.6.peg.2742.
- L-asparagine [extracellular space] + H+ [extracellular space] <=> L-asparagine [cytosol] + H+ [cytosol]. L-asparagine reversible transport via proton symport, no gene assigned.
- L-aspartate(1-) [extracellular space] + H+ [extracellular space] <=> L-aspartate(1-) [cytosol] + H+ [cytosol]. L-aspartate reversible transport via proton symport, no gene assigned.
- ATP [cytosol] + Biotin [extracellular space] + H2O [cytosol] => ADP [cytosol] + Biotin [cytosol] + H+ [cytosol] + phosphate [cytosol]. Biotin transport via ABC system, encoded by 537007.6.peg.1566.
- ATP [cytosol] + calcium(2+) [extracellular space] + H2O [cytosol] => ADP [cytosol] + calcium(2+) [cytosol] + H+ [cytosol] + phosphate [cytosol]. calcium transport via ABC system (EC 3.6.3, 3.6.3.8), no gene assigned.
- ATP [cytosol] + Cob(I)alamin [extracellular space] + H2O [cytosol] => ADP [cytosol] + Cob(I)alamin [cytosol] + H+ [cytosol] + phosphate [cytosol]. Cob(1)alamin transport via ABC system (EC 3.6.3.33), encoded by 537007.6.peg.387 and 537007.6.peg.40.
- ATP [cytosol] + Cob(II)alamin [extracellular space] + H2O [cytosol] => ADP [cytosol] + Cob(II)alamin [cytosol] + H+ [cytosol] + phosphate [cytosol]. Cob(II)alamin transport via ABC system, encoded by 537007.6.peg.387 and 537007.6.peg.40.
- ATP [cytosol] + Cadmium [cytosol] + H2O [cytosol] => ADP [cytosol] + Cadmium [extracellular space] + H+ [cytosol] + phosphate [cytosol]. cadmium transport out via ABC system (EC 3.6.3.3, 3.6.3.46), encoded by 537007.6.peg.1332 or 537007.6.peg.2171 or 537007.6.peg.242.
- ATP [cytosol] + L-cysteinylglycine [extracellular space] + H2O [cytosol] => ADP [cytosol] + L-cysteinylglycine [cytosol] + H+ [cytosol] + phosphate [cytosol]. L-cysteinylglycine transport via ABC system, encoded by (537007.6.peg.1139 and 537007.6.peg.1140 and 537007.6.peg.1141 and 537007.6.peg.1142) or (537007.6.peg.2233 and 537007.6.peg.2235) or 537007.6.peg.2753.
- Choline [extracellular space] + H+ [extracellular space] <=> Choline [cytosol] + H+ [cytosol]. choline transport via proton symport, reversible, encoded by 537007.6.peg.2700.
- CO2 [extracellular space] <=> CO2 [cytosol]. CO2 Transporter via Diffusion, no gene assigned.
- Co2+ [cytosol] <=> Co2+ [extracellular space]. cobalt transport in/out via permease (no H+), encoded by 537007.6.peg.2559.
- chromate [cytosol] + H+ [extracellular space] <=> chromate [extracellular space] + H+ [cytosol]. chromate transport out via proton antiport, encoded by 537007.6.peg.2447.
- L-cysteine [extracellular space] + H+ [extracellular space] <=> L-cysteine [cytosol] + H+ [cytosol]. L-cysteine reversible transport via proton symport, no gene assigned.
- meso-2,6-Diaminoheptanedioate [extracellular space] + ATP [cytosol] + H2O [cytosol] => meso-2,6-Diaminoheptanedioate [cytosol] + ADP [cytosol] + H+ [cytosol] + phosphate [cytosol]. M-diaminopimelic acid ABC transport, no gene assigned.
- ATP [cytosol] + Dextrin [extracellular space] + H2O [cytosol] => ADP [cytosol] + Dextrin [cytosol] + H+ [cytosol] + phosphate [cytosol]. Dextrin uptake via ABC transporter, no gene assigned.
- H+ [extracellular space] + (R)-lactate [extracellular space] <=> H+ [cytosol] + (R)-lactate [cytosol]. D-Lactate Transport via Proton Symport, no gene assigned.
- ethanol [extracellular space] <=> ethanol [cytosol]. Ethanol Reversible Transport, no gene assigned.
- ATP [cytosol] + Fe2+ [extracellular space] + H2O [cytosol] => ADP [cytosol] + Fe2+ [cytosol] + H+ [cytosol] + phosphate [cytosol]. iron (II) transport via ABC system, encoded by 537007.6.peg.2172 or 537007.6.peg.2209 or 537007.6.peg.861.
- ATP [cytosol] + Fe3+ [extracellular space] + H2O [cytosol] => ADP [cytosol] + Fe3+ [cytosol] + H+ [cytosol] + phosphate [cytosol]. iron (III) transport via ABC system (EC 3.6.3.30), no gene assigned.
- Formate [extracellular space] + H+ [extracellular space] <=> Formate [cytosol] + H+ [cytosol]. formate transport in via proton symport, no gene assigned.
- Fumarate [extracellular space] + H+ [extracellular space] <=> Fumarate [cytosol] + H+ [cytosol]. fumarate reversible transport via symport, encoded by 537007.6.peg.1053.
- ATP [cytosol] + D-Galactose [extracellular space] + H2O [cytosol] => ADP [cytosol] + D-Galactose [cytosol] + H+ [cytosol] + phosphate [cytosol]. D-galactose transport via ABC system (EC 3.6.3.17), encoded by 537007.6.peg.653 and 537007.6.peg.657 and 537007.6.peg.658.
- glycolaldehyde [extracellular space] <=> glycolaldehyde [cytosol]. Glycoaldehydye reversible transport, no gene assigned.
- ATP [cytosol] + D-glucose [extracellular space] + H2O [cytosol] => ADP [cytosol] + D-glucose [cytosol] + H+ [cytosol] + phosphate [cytosol]. D-glucose transport via ABC system (EC 3.6.3.17), encoded by 537007.6.peg.1560 or 537007.6.peg.196 or 537007.6.peg.2005 or (537007.6.peg.2091 and 537007.6.peg.2092 and 537007.6.peg.2093 and 537007.6.peg.2094) or 537007.6.peg.886 or (537007.6.peg.89 and 537007.6.peg.90 and 537007.6.peg.91).
- L-glutamine [extracellular space] + H+ [extracellular space] <=> L-glutamine [cytosol] + H+ [cytosol]. L-glutamine reversible transport via proton symport, no gene assigned.
- L-glutamate(1-) [extracellular space] + H+ [extracellular space] <=> L-glutamate(1-) [cytosol] + H+ [cytosol]. L-glutamate transport via proton symport, reversible, encoded by 537007.6.peg.1557.
- ATP [cytosol] + Glycyl-L-asparagine [extracellular space] + H2O [cytosol] => ADP [cytosol] + Glycyl-L-asparagine [cytosol] + H+ [cytosol] + phosphate [cytosol]. Glycyl-L-asparagine transport via ABC system, encoded by (537007.6.peg.1139 and 537007.6.peg.1140 and 537007.6.peg.1141 and 537007.6.peg.1142) or (537007.6.peg.2233 and 537007.6.peg.2235) or 537007.6.peg.2753.
- ATP [cytosol] + Glycyl-L-aspartate [extracellular space] + H2O [cytosol] => ADP [cytosol] + Glycyl-L-aspartate [cytosol] + H+ [cytosol] + phosphate [cytosol]. Glycyl-L-aspartate transport via ABC system, encoded by (537007.6.peg.1139 and 537007.6.peg.1140 and 537007.6.peg.1141 and 537007.6.peg.1142) or (537007.6.peg.2233 and 537007.6.peg.2235) or 537007.6.peg.2753.
- glycine betaine [extracellular space] + H+ [extracellular space] <=> glycine betaine [cytosol] + H+ [cytosol]. Glycine betaine transport via proton symport, reversible, encoded by 537007.6.peg.2309 or 537007.6.peg.2700 or 537007.6.peg.2742.
- ATP [cytosol] + Glycerol 3-phosphate [extracellular space] + H2O [cytosol] => ADP [cytosol] + Glycerol 3-phosphate [cytosol] + H+ [cytosol] + phosphate [cytosol]. sn-Glycerol 3-phosphate transport via ABC system (EC 3.6.3.20), encoded by 537007.6.peg.1006 or (537007.6.peg.2002 and 537007.6.peg.2003 and 537007.6.peg.2004 and 537007.6.peg.2008).
- ATP [cytosol] + Gly-Cys [extracellular space] + H2O [cytosol] => ADP [cytosol] + Gly-Cys [cytosol] + H+ [cytosol] + phosphate [cytosol]. Gly-Cys ABC transporter, encoded by (537007.6.peg.1139 and 537007.6.peg.1140 and 537007.6.peg.1141 and 537007.6.peg.1142) or (537007.6.peg.2233 and 537007.6.peg.2235) or 537007.6.peg.2753.
- ATP [cytosol] + Glycyl-L-glutamine [extracellular space] + H2O [cytosol] => ADP [cytosol] + Glycyl-L-glutamine [cytosol] + H+ [cytosol] + phosphate [cytosol]. Glycyl-L-glutamine transport via ABC system, encoded by (537007.6.peg.1139 and 537007.6.peg.1140 and 537007.6.peg.1141 and 537007.6.peg.1142) or (537007.6.peg.2233 and 537007.6.peg.2235) or 537007.6.peg.2753.
- ATP [cytosol] + Glycyl-L-glutamate [extracellular space] + H2O [cytosol] => ADP [cytosol] + Glycyl-L-glutamate [cytosol] + H+ [cytosol] + phosphate [cytosol]. Glycyl-L-glutamate transport via ABC system, encoded by (537007.6.peg.1139 and 537007.6.peg.1140 and 537007.6.peg.1141 and 537007.6.peg.1142) or (537007.6.peg.2233 and 537007.6.peg.2235) or 537007.6.peg.2753.
- Glycylleucine [extracellular space] + H+ [extracellular space] => Glycylleucine [cytosol] + H+ [cytosol]. Transport of Glycylleucine by the Apical Pept1 Amino Acid Transporters, encoded by (537007.6.peg.1139 and 537007.6.peg.1140 and 537007.6.peg.1141 and 537007.6.peg.1142) or (537007.6.peg.2233 and 537007.6.peg.2235) or 537007.6.peg.2753.
- ATP [cytosol] + Glycyl-L-methionine [extracellular space] + H2O [cytosol] => ADP [cytosol] + Glycyl-L-methionine [cytosol] + H+ [cytosol] + phosphate [cytosol]. Glycyl-L-methionine transport via ABC system, encoded by (537007.6.peg.1139 and 537007.6.peg.1140 and 537007.6.peg.1141 and 537007.6.peg.1142) or (537007.6.peg.2233 and 537007.6.peg.2235) or 537007.6.peg.2753.
- ATP [cytosol] + Glycylphenylalanine [extracellular space] + H2O [cytosol] => ADP [cytosol] + Glycylphenylalanine [cytosol] + H+ [cytosol] + phosphate [cytosol]. Glycyl-L-phenylalanine transport via ABC system, encoded by (537007.6.peg.1139 and 537007.6.peg.1140 and 537007.6.peg.1141 and 537007.6.peg.1142) or (537007.6.peg.2233 and 537007.6.peg.2235) or 537007.6.peg.2753.
- ATP [cytosol] + Glycylproline [extracellular space] + H2O [cytosol] => ADP [cytosol] + Glycylproline [cytosol] + H+ [cytosol] + phosphate [cytosol]. Glycyl-L-proline transport via ABC system, encoded by (537007.6.peg.1139 and 537007.6.peg.1140 and 537007.6.peg.1141 and 537007.6.peg.1142) or (537007.6.peg.2233 and 537007.6.peg.2235) or 537007.6.peg.2753.
- ATP [cytosol] + Glycyl-L-tyrosine [extracellular space] + H2O [cytosol] => ADP [cytosol] + Glycyl-L-tyrosine [cytosol] + H+ [cytosol] + phosphate [cytosol]. Glycyl-L-tyrosine transport via ABC system, encoded by (537007.6.peg.1139 and 537007.6.peg.1140 and 537007.6.peg.1141 and 537007.6.peg.1142) or (537007.6.peg.2233 and 537007.6.peg.2235) or 537007.6.peg.2753.
- Glycine [extracellular space] + H+ [extracellular space] => Glycine [cytosol] + H+ [cytosol]. glycine transport in via proton symport, encoded by 537007.6.peg.2700.
- Glycine [extracellular space] + Sodium [extracellular space] <=> Glycine [cytosol] + Sodium [cytosol]. glycine reversible transport via sodium symport, encoded by 537007.6.peg.2180.
- H2O [extracellular space] <=> H2O [cytosol]. H2O Transport via Diffusion, no gene assigned.
- Hydrogen [cytosol] <=> Hydrogen [extracellular space]. hydrogen transport, no gene assigned.
- ATP [cytosol] + H2O [cytosol] + Hg2+ [cytosol] => ADP [cytosol] + H+ [cytosol] + Hg2+ [extracellular space] + phosphate [cytosol]. Mercury (Hg+2) ABC transporter, encoded by 537007.6.peg.1332 or 537007.6.peg.2171 or 537007.6.peg.242.
- H+ [extracellular space] + L-histidine [extracellular space] <=> H+ [cytosol] + L-histidine [cytosol]. L-histidine reversible transport via proton symport, no gene assigned.
- Hypoxanthine [extracellular space] <=> Hypoxanthine [cytosol]. Hypoxanthine Transport, encoded by 537007.6.peg.2237.
- H+ [extracellular space] + L-isoleucine [extracellular space] <=> H+ [cytosol] + L-isoleucine [cytosol]. L-isoleucine reversible transport via proton symport, encoded by 537007.6.peg.2460.
- ATP [cytosol] + H2O [cytosol] + Lactose [extracellular space] => ADP [cytosol] + H+ [cytosol] + Lactose [cytosol] + phosphate [cytosol]. lactose transport via ABC system (import), no gene assigned.
- H+ [extracellular space] + L-leucine [extracellular space] <=> H+ [cytosol] + L-leucine [cytosol]. L-leucine reversible transport via proton symport, encoded by 537007.6.peg.2460.
- H+ [extracellular space] + L-lysinium(1+) [extracellular space] <=> H+ [cytosol] + L-lysinium(1+) [cytosol]. L-lysine reversible transport via proton symport, no gene assigned.
- H+ [extracellular space] + (S)-lactate [extracellular space] <=> H+ [cytosol] + (S)-lactate [cytosol]. L-Lactate Reversible Transport via Proton Symport, no gene assigned.
- ATP [cytosol] + H2O [cytosol] + Maltohexaose [extracellular space] => ADP [cytosol] + H+ [cytosol] + Maltohexaose [cytosol] + phosphate [cytosol]. maltohexaose transport via ABC system, encoded by 537007.6.peg.2028 or 537007.6.peg.881.
- ATP [cytosol] + H2O [cytosol] + maltotriose [extracellular space] => ADP [cytosol] + H+ [cytosol] + maltotriose [cytosol] + phosphate [cytosol]. Maltotriose transport via ABC system (EC 3.6.3), encoded by 537007.6.peg.2028 and 537007.6.peg.881.
- ATP [cytosol] + H2O [cytosol] + Maltose [extracellular space] => ADP [cytosol] + H+ [cytosol] + Maltose [cytosol] + phosphate [cytosol]. maltose transport via ABC system (EC 3.6.3.19), encoded by 537007.6.peg.1560 or 537007.6.peg.196 or 537007.6.peg.2005 or (537007.6.peg.2028 and 537007.6.peg.881) or (537007.6.peg.2091 and 537007.6.peg.2092 and 537007.6.peg.2093 and 537007.6.peg.2094) or 537007.6.peg.886 or (537007.6.peg.89 and 537007.6.peg.90 and 537007.6.peg.91).
- ATP [cytosol] + H2O [cytosol] + mannotriose (beta-1,4) [extracellular space] => ADP [cytosol] + H+ [cytosol] + mannotriose (beta-1,4) [cytosol] + phosphate [cytosol]. mannotriose transport via ABC transporter, no gene assigned.
- H+ [extracellular space] + Melibiose [extracellular space] <=> H+ [cytosol] + Melibiose [cytosol]. Melibiose transport in via symport, reversible, encoded by 537007.6.peg.1813.
- ATP [cytosol] + H2O [cytosol] + L-methionyl-L-alanine [extracellular space] => ADP [cytosol] + H+ [cytosol] + L-methionyl-L-alanine [cytosol] + phosphate [cytosol]. L-methionyl-L-alanine transport via ABC system, encoded by (537007.6.peg.1139 and 537007.6.peg.1140 and 537007.6.peg.1141 and 537007.6.peg.1142) or (537007.6.peg.2233 and 537007.6.peg.2235) or 537007.6.peg.2753.
- H+ [extracellular space] + L-methionine [extracellular space] <=> H+ [cytosol] + L-methionine [cytosol]. L-methionine reversible transport via proton symport, no gene assigned.
- ATP [cytosol] + H2O [cytosol] + Mn2+ [extracellular space] => ADP [cytosol] + H+ [cytosol] + Mn2+ [cytosol] + phosphate [cytosol]. manganese transport via ABC system (EC 3.6.3.35), no gene assigned.
- H+ [cytosol] + Nicotinate [cytosol] <=> H+ [extracellular space] + Nicotinate [extracellular space]. Nicotinic acid transport by proton symport reversible, no gene assigned.
- H+ [extracellular space] + Sodium [cytosol] <=> H+ [cytosol] + Sodium [extracellular space]. Sodium Proton Antiporter (H:Na Is 1:1), encoded by 537007.6.peg.1754 or 537007.6.peg.1754.
- Ammonium [extracellular space] <=> Ammonium [cytosol]. Transport of Ammonium ion, no gene assigned.
- ATP [cytosol] + H2O [cytosol] + Nitrate [extracellular space] => ADP [cytosol] + H+ [cytosol] + Nitrate [cytosol] + phosphate [cytosol]. nitrate transport via ABC system, encoded by 537007.6.peg.1390.
- O2 [extracellular space] <=> O2 [cytosol]. O2 Transport (Diffusion), no gene assigned.
- oxalate(2-) [cytosol] => oxalate(2-) [extracellular space]. Oxalate secretion by diffusion, no gene assigned.
- ATP [cytosol] + H2O [cytosol] + Lead [cytosol] => ADP [cytosol] + H+ [cytosol] + Lead [extracellular space] + phosphate [cytosol]. Lead (Pb+2) ABC transporter, encoded by 537007.6.peg.1332 or 537007.6.peg.2171 or 537007.6.peg.242.
- H+ [extracellular space] + L-phenylalanine [extracellular space] <=> H+ [cytosol] + L-phenylalanine [cytosol]. L-phenylalanine reversible transport via proton symport, no gene assigned.
- ATP [cytosol] + H2O [cytosol] + phosphate [extracellular space] => ADP [cytosol] + H+ [cytosol] + 2 phosphate [cytosol]. phosphate transport via ABC system (EC 3.6.3.27), encoded by 537007.6.peg.714 and 537007.6.peg.715 and 537007.6.peg.716 and 537007.6.peg.718.
- 3 Sodium [extracellular space] + phosphate [extracellular space] => 3 Sodium [cytosol] + phosphate [cytosol]. PIt7ir, encoded by 537007.6.peg.2241 or 537007.6.peg.2537 or 537007.6.peg.834.
- Sodium [extracellular space] + (R)-Pantothenate [extracellular space] => Sodium [cytosol] + (R)-Pantothenate [cytosol]. Pantothenate sodium symporter, no gene assigned.
- H+ [extracellular space] + L-proline [extracellular space] <=> H+ [cytosol] + L-proline [cytosol]. L-Proline Reversible Transport via Proton Symport, no gene assigned.
- ATP [cytosol] + H2O [cytosol] + Putrescine [extracellular space] => ADP [cytosol] + H+ [cytosol] + phosphate [cytosol] + Putrescine [cytosol]. Putrescine-ABC transport (EC 3.6.3.31), encoded by (537007.6.peg.1429 and 537007.6.peg.1430 and 537007.6.peg.1431 and 537007.6.peg.1432) or (537007.6.peg.1431 and 537007.6.peg.2562 and 537007.6.peg.2563 and 537007.6.peg.2564).
- Pyridoxal [extracellular space] <=> Pyridoxal [cytosol]. Transport of Pyridoxal, no gene assigned.
- ATP [cytosol] + H2O [cytosol] + Raffinose [extracellular space] => ADP [cytosol] + H+ [cytosol] + phosphate [cytosol] + Raffinose [cytosol]. raffinose transport via ABC system (import), no gene assigned.
- H+ [extracellular space] + Riboflavin [extracellular space] <=> H+ [cytosol] + Riboflavin [cytosol]. riboflavin transport in via proton symport reversible, encoded by 537007.6.peg.157.
- Phosphoenolpyruvate [cytosol] + Salicin [extracellular space] => pyruvate [cytosol] + Salicin 6-phosphate [cytosol]. salicin transport via PEP:Pyr PTS, encoded by 537007.6.peg.2601 and 537007.6.peg.2603.
- H+ [extracellular space] + L-serine [extracellular space] <=> H+ [cytosol] + L-serine [cytosol]. L-serine reversible transport via proton symport, no gene assigned.
- H+ [extracellular space] + sulfate [extracellular space] <=> H+ [cytosol] + sulfate [cytosol]. sulfate transport in via proton symport, no gene assigned.
- ATP [cytosol] + H2O [cytosol] + Spermidine [extracellular space] => ADP [cytosol] + H+ [cytosol] + phosphate [cytosol] + Spermidine [cytosol]. spermidine transport via ABC system (EC 3.6.3.31), encoded by (537007.6.peg.1429 and 537007.6.peg.1430 and 537007.6.peg.1431 and 537007.6.peg.1432) or (537007.6.peg.1431 and 537007.6.peg.2562 and 537007.6.peg.2563 and 537007.6.peg.2564).
- ATP [cytosol] + H2O [cytosol] + Stachyose [extracellular space] => ADP [cytosol] + H+ [cytosol] + phosphate [cytosol] + Stachyose [cytosol]. stachyose transport via ABC system (import), no gene assigned.
- H+ [extracellular space] + Succinate [extracellular space] <=> H+ [cytosol] + Succinate [cytosol]. succinate transport via proton symport, encoded by 537007.6.peg.1053.
- ATP [cytosol] + H2O [cytosol] + Taurine [extracellular space] => ADP [cytosol] + H+ [cytosol] + phosphate [cytosol] + Taurine [cytosol]. taurine transport via ABC system (EC 3.6.3.36), encoded by 537007.6.peg.1390.
- H+ [extracellular space] + L-threonine [extracellular space] <=> H+ [cytosol] + L-threonine [cytosol]. L-threonine reversible transport via proton symport, no gene assigned.
- H+ [extracellular space] + L-tryptophan [extracellular space] <=> H+ [cytosol] + L-tryptophan [cytosol]. L-tryptophan reversible transport via proton symport, no gene assigned.
- H+ [extracellular space] + L-tyrosine [extracellular space] <=> H+ [cytosol] + L-tyrosine [cytosol]. L-tyrosine reversible transport via proton symport, no gene assigned.
- H+ [extracellular space] + uracil [extracellular space] <=> H+ [cytosol] + uracil [cytosol]. uracil transport in via proton symport reversible, encoded by 537007.6.peg.2523.
- Urea [extracellular space] <=> Urea [cytosol]. Urea Transport via Facilitate Diffusion, no gene assigned.
- H+ [extracellular space] + L-valine [extracellular space] <=> H+ [cytosol] + L-valine [cytosol]. L-valine reversible transport via proton symport, encoded by 537007.6.peg.2460.
- aldehydo-D-xylose [extracellular space] <=> aldehydo-D-xylose [cytosol]. D-Xylose Reversible Transport, encoded by 537007.6.peg.1682 or 537007.6.peg.2333.
- ATP [cytosol] + H2O [cytosol] + Zinc [extracellular space] => ADP [cytosol] + H+ [cytosol] + phosphate [cytosol] + Zinc [cytosol]. zinc transport via ABC system (EC 3.6.3.5), no gene assigned.
- L-glutamate(1-) [extracellular space] + Sodium [extracellular space] => L-glutamate(1-) [cytosol] + Sodium [cytosol]. Major Facilitator (Mfs) Tcdb:2.A.18.6.3, encoded by 537007.6.peg.1557.
- Chloride [extracellular space] <=> Chloride [cytosol]. Major Facilitator(MFS) TCDB:2.A.1.14.6, encoded by 537007.6.peg.2529.
- ATP [cytosol] + Cu2+ [extracellular space] + H2O [cytosol] => ADP [cytosol] + Cu2+ [cytosol] + H+ [cytosol] + phosphate [cytosol]. Copper transport via ABC system (EC 3.6.3.4), encoded by 537007.6.peg.1332 or 537007.6.peg.2171 or 537007.6.peg.242.
- ATP [cytosol] + Cu2+ [cytosol] + H2O [cytosol] => ADP [cytosol] + Cu2+ [extracellular space] + H+ [cytosol] + phosphate [cytosol]. Copper export via ATPase (EC 3.6.3, 3.6.3.4), encoded by 537007.6.peg.1332 or 537007.6.peg.2171 or 537007.6.peg.242.
- ATP [cytosol] + H2O [cytosol] + potassium [extracellular space] => ADP [cytosol] + H+ [extracellular space] + potassium [cytosol] + phosphate [cytosol]. H+/K+ Gastric/Non-Gastric P-ATPase And ABC ATPase (EC 3.6.3.10, 3.6.3.12), encoded by 537007.6.peg.1955 and 537007.6.peg.1956 and 537007.6.peg.1957.
- H+ [extracellular space] + potassium [cytosol] <=> H+ [cytosol] + potassium [extracellular space]. potassium proton antiporter, encoded by 537007.6.peg.154 or (537007.6.peg.825 and 537007.6.peg.826) or 537007.6.peg.870.
- ATP [cytosol] + H2O [cytosol] + magnesium [extracellular space] => ADP [cytosol] + H+ [cytosol] + magnesium [cytosol] + phosphate [cytosol]. magnesium transport via ABC system (EC 3.6.3.2), no gene assigned.
- magnesium [cytosol] <=> magnesium [extracellular space]. magnesium transport in/out via permease (no H+), encoded by 537007.6.peg.1902 or 537007.6.peg.2559.
- H+ [extracellular space] + Nitrite [extracellular space] <=> H+ [cytosol] + Nitrite [cytosol]. nitrite transport in via proton symport, reversible, encoded by 537007.6.peg.151.
- Nitrite [cytosol] + Nitrate [extracellular space] => Nitrite [extracellular space] + Nitrate [cytosol]. nitrate transport in via nitrite antiport, no gene assigned.